Path2Models BMID000000142250: Glycosaminoglycan degradation
Organism: Escherichia coli O55:H7 str. RM12579
1 reaction and 1 gene.
The model assigns no subsystems; reactions are grouped by the KEGG pathway of their KEGG reaction, so a group may be only a fragment of its pathway. Arrows are two-way because the pipeline did not curate directions.

reaction | equation | compartment | EC | gene rule | PMID
MNXR17580_i | H2O + MNXM9339 <-> D-glucopyranuronate + MNXM9322 | intracellular | 3.2.1.31 | ECO55CA74_09880 | -